Geraniol degradation in Streptococcus agalactiae GB00955
Subsystem of AGORA2 Streptococcus agalactiae GB00955, a genome-scale metabolic model of Streptococcus agalactiae GB00955, version 2.01. It holds 3 reactions and 5 genes.

1. geranial:NAD+ oxidoreductase
   H2O + NAD+ + trans-Citral ⇌ Geranic acid + 2 H+ + NADH  (cytosol)
   Genes: SAG0369_RS111455 or WP_000542448.1

2. 3-hydroxy-5-methylhex-4-enoyl-CoA:NAD+ oxidoreductase
   3-Hydroxy-5-methylhex-4-enoyl-CoA + NAD+ ⇌ 5-Methyl-3-oxo-4-hexenoyl-CoA + H+ + NADH  (cytosol)
   Genes: SAG0369_RS117085

3. 3-hydroxy-3-(4-methylpent-3-en-1-yl)glutaryl-CoA acetate-lyase
   3-Hydroxy-3-(4-methylpent-3-en-1-yl)glutaryl-CoA ⇌ 7-Methyl-3-oxo-6-octenoyl-CoA + Acetate  (cytosol)
   Genes: WP_000654092.1 or SAG0369_RS113965

Genes: SAG0369_RS111455, WP_000542448.1, SAG0369_RS117085, WP_000654092.1, SAG0369_RS113965